Organism: Escherichia coli (strain K12)
Category: Metabolite Pathway / Metabolic
Propagated by homology from SMP0641500

## Summary
Phospholipids are membrane components in E. coli. The major phospholipids of E. coli are phosphatidylethanolamine, phosphatidylglycerol, and cardiolipin. All phospholipids contain sn-glycerol-3-phosphate esterified with fatty acids at the sn-1 and sn-2 positions. The reaction starts from a glycerone phosphate (dihydroxyacetone phosphate) produced in glycolysis. The glycerone phosphate is transformed into an sn-glycerol 3-phosphate (glycerol 3 phosphate) by NADPH-driven glycerol-3-phosphate dehydrogenase. sn-Glycerol 3-phosphate is transformed to a 1-acyl-sn-glycerol 3-phosphate (lysophosphatidic acid). This can be achieved by an sn-glycerol-3-phosphate acyltransferase that interacts either with a long-chain acyl-CoA or with an acyl-[acp]. The 1-acyl-sn-glycerol 3-phosphate is transformed into a 1,2-diacyl-sn-glycerol 3-phosphate (phosphatidic acid) through a 1-acylglycerol-3-phosphate O-acyltransferase. This compound is then converted into a CPD-diacylglycerol through a CTP phosphatidate cytididyltransferase. CPD-diacylglycerol can be transformed either into an L-1-phosphatidylserine or an L-1-phosphatidylglycerol-phosphate through a phosphatidylserine synthase or a phosphatidylglycerophosphate synthase, respectively. The L-1-phosphatidylserine transforms into L-1-phosphatidylethanolamine through a phosphatidylserine decarboxylase. On the other hand, L-1-phosphatidylglycerol-phosphate gets transformed into an L-1-phosphatidyl-glycerol through a phosphatidylglycerophosphatase. These 2 products combine to produce a cardiolipin and an ethanolamine. The L-1 phosphatidyl-glycerol can also interact with cardiolipin synthase resulting in a glycerol and a cardiolipin.

Pathway: Cardiolipin Biosynthesis CL(16:1(9Z)/19:0/16:1(9Z)/19:0) (SMP0669407)